Ubiquinone and other terpenoid-quinone biosynthesis in an organism or community that the file does not name
Subsystem of Sporosarcina_sp_MAG_02_testmultiplegenomes (TheMEMOLab/SalmonMicrobialGenomeAtlas_SMGA), a genome-scale metabolic model of an organism or community that the file does not name. It holds 19 reactions and 12 genes.

1. Chorismate pyruvate lyase (CHRPL), EC 4.1.3.40
   chorismate => 4-hydroxybenzoate + Pyruvate  (cytosol)

2. Hydroxybenzoate octaprenyltransferase (HBZOPT), EC 2.5.1.39
   4-hydroxybenzoate + all-trans-Octaprenyl diphosphate => 3-Octaprenyl-4-hydroxybenzoate + Diphosphate  (cytosol)

3. Octaprenyl-hydroxybenzoate decarboxylase (OPHBDC), EC 4.1.1.98
   3-Octaprenyl-4-hydroxybenzoate + H+ => 2-Octaprenylphenol + CO2  (cytosol)

4. R04987 (NOPHMO)
   2-Octaprenylphenol + H+ + NADPH + O2 => 2-Octaprenyl-6-hydroxyphenol + H2O + NADP+  (cytosol)
   Genes: Sporosarcina_sp._MAG_02__testmultiplegenomes.RAST.CDS.300 or Sporosarcina_sp._MAG_02__testmultiplegenomes.RAST.CDS.3017 or Sporosarcina_sp._MAG_02__testmultiplegenomes.RAST.CDS.1925

5. 2-octaprenyl-6-hydroxyphenol methylase (OHPHM), EC 2.1.1.222
   2-Octaprenyl-6-hydroxyphenol + S-Adenosyl-L-methionine => 2-Octaprenyl-6-methoxyphenol + S-Adenosyl-L-homocysteine + H+  (cytosol)

6. 2-octaprenyl-6-methoxyphenol hydroxylase (anaerobic) (OMPHHX3)
   2-Octaprenyl-6-methoxyphenol + 2 ATP + 3 H2O + NAD+ => 2-Octaprenyl-6-methoxy-1,4-benzoquinol + 2 ADP + 3 H+ + NADH + 2 phosphate  (cytosol)

7. 2-Octaprenyl-6-methoxy-benzoquinol methylase (OMBZLM), EC 2.1.1.201
   2-Octaprenyl-6-methoxy-1,4-benzoquinol + S-Adenosyl-L-methionine => 2-Octaprenyl-3-methyl-6-methoxy- 1,4-benzoquinol + S-Adenosyl-L-homocysteine + H+  (cytosol)

8. 2-Octaprenyl-3-methyl-6-methoxy-1,4-benzoquinol hydroxylase (anaerobic) (OMMBLHX3)
   2-Octaprenyl-3-methyl-6-methoxy- 1,4-benzoquinol + 2 ATP + 3 H2O + NAD+ => 2-Octaprenyl-3-methyl-5-hydroxy-6-methoxy-1,4-benzoquinol + 2 ADP + 3 H+ + NADH + 2 phosphate  (cytosol)

9. 3-Dimethylubiquinonol 3-methyltransferase (DMQMT), EC 2.1.1.64
   2-Octaprenyl-3-methyl-5-hydroxy-6-methoxy-1,4-benzoquinol + S-Adenosyl-L-methionine => S-Adenosyl-L-homocysteine + H+ + Ubiquinol-8  (cytosol)

10. 2-Octaprenylphenol hydroxylase (anaerobic) (OPHHX3)
   2-Octaprenylphenol + 2 ATP + 3 H2O + NAD+ => 2-Octaprenyl-6-hydroxyphenol + 2 ADP + 3 H+ + NADH + 2 phosphate  (cytosol)

11. isochorismate synthase (ICHORS), EC 5.4.4.2
   chorismate <=> Isochorismate  (cytosol)
   Genes: Sporosarcina_sp._MAG_02__testmultiplegenomes.RAST.CDS.2667 or Sporosarcina_sp._MAG_02__testmultiplegenomes.RAST.CDS.2667

12. 2-succinyl-5-enolpyruvyl-6-hydroxy-3-cyclohexene-1-carboxylic-acid synthase (SEPHCHS)
   2-Oxoglutarate + H+ + Isochorismate => 2-Succinyl-5-enolpyruvyl-6-hydroxy-3-cyclohexene-1-carboxylate + CO2  (cytosol)
   Genes: Sporosarcina_sp._MAG_02__testmultiplegenomes.RAST.CDS.2668

13. 2-succinyl-6-hydroxy-2,4-cyclohexadiene-1-carboxylate synthase (SHCHCS3), EC 4.2.99.20
   2-Succinyl-5-enolpyruvyl-6-hydroxy-3-cyclohexene-1-carboxylate => 2-Succinyl-6-hydroxy-2,4-cyclohexadiene-1-carboxylate + Pyruvate  (cytosol)
   Genes: Sporosarcina_sp._MAG_02__testmultiplegenomes.RAST.CDS.2669

14. O-succinylbenzoate-CoA synthase (SUCBZS), EC 4.2.1.113
   2-Succinyl-6-hydroxy-2,4-cyclohexadiene-1-carboxylate => H2O + o-Succinylbenzoate  (cytosol)
   Genes: Sporosarcina_sp._MAG_02__testmultiplegenomes.RAST.CDS.2895

15. o-succinylbenzoate-CoA ligase (SUCBZL), EC 6.2.1.26
   ATP + CoA + o-Succinylbenzoate => AMP + Diphosphate + O-Succinylbenzoyl-CoA  (cytosol)
   Genes: Sporosarcina_sp._MAG_02__testmultiplegenomes.RAST.CDS.2411

16. 1,4-dihydroxy-2-naphthoyl-CoA synthase (DHNAS)
   H+ + O-Succinylbenzoyl-CoA => 1,4-Dihydroxy-2-naphthoyl-CoA + H2O  (cytosol)
   Genes: Sporosarcina_sp._MAG_02__testmultiplegenomes.RAST.CDS.2670 or Sporosarcina_sp._MAG_02__testmultiplegenomes.RAST.CDS.2412

17. naphthoate synthase (NPHS), EC 4.1.3.36
   O-Succinylbenzoyl-CoA => CoA + 1,4-Dihydroxy-2-naphthoate  (cytosol)
   Genes: Sporosarcina_sp._MAG_02__testmultiplegenomes.RAST.CDS.2670 or Sporosarcina_sp._MAG_02__testmultiplegenomes.RAST.CDS.2412

18. 1,4-dihydroxy-2-naphthoate octaprenyltransferase (DHNAOT4), EC 2.5.1.74
   1,4-Dihydroxy-2-naphthoate + H+ + all-trans-Octaprenyl diphosphate => 2-Demethylmenaquinol 8 + CO2 + Diphosphate  (cytosol)
   Genes: Sporosarcina_sp._MAG_02__testmultiplegenomes.RAST.CDS.2666

19. S-adenosylmethione:2-demthylmenaquinole methyltransferase (menaquinone 8) (AMMQLT8), EC 2.1.1.163
   2-Demethylmenaquinol 8 + S-Adenosyl-L-methionine => S-Adenosyl-L-homocysteine + H+ + Menaquinol 8  (cytosol)
   Genes: Sporosarcina_sp._MAG_02__testmultiplegenomes.RAST.CDS.1640

Genes: Sporosarcina_sp._MAG_02__testmultiplegenomes.RAST.CDS.1640, Sporosarcina_sp._MAG_02__testmultiplegenomes.RAST.CDS.2666, Sporosarcina_sp._MAG_02__testmultiplegenomes.RAST.CDS.2670, Sporosarcina_sp._MAG_02__testmultiplegenomes.RAST.CDS.2412, Sporosarcina_sp._MAG_02__testmultiplegenomes.RAST.CDS.2667, Sporosarcina_sp._MAG_02__testmultiplegenomes.RAST.CDS.300, Sporosarcina_sp._MAG_02__testmultiplegenomes.RAST.CDS.3017, Sporosarcina_sp._MAG_02__testmultiplegenomes.RAST.CDS.1925, Sporosarcina_sp._MAG_02__testmultiplegenomes.RAST.CDS.2668, Sporosarcina_sp._MAG_02__testmultiplegenomes.RAST.CDS.2669, Sporosarcina_sp._MAG_02__testmultiplegenomes.RAST.CDS.2411, Sporosarcina_sp._MAG_02__testmultiplegenomes.RAST.CDS.2895